1-acyl-sn-glycerol-3-phosphate acyltransferase alpha (gene AGPAT1, UniProt Q99943, HMDBP01581, locus 6p21.3); also called 1-AGP acyltransferase 1, 1-AGPAT 1, 1-acylglycerol-3-phosphate O-acyltransferase 1, LPAAT-alpha, Lysophosphatidic acid acyltransferase alpha, Protein G15 (part 16 of 96)

Organism: Homo sapiens

Pathways:
De Novo Triacylglycerol Biosynthesis TG(14:0/20:3(5Z,8Z,11Z)/20:3(8Z,11Z,14Z)) (SMP32469); De Novo Triacylglycerol Biosynthesis TG(14:0/20:3(5Z,8Z,11Z)/20:4(5Z,8Z,11Z,14Z)) (SMP16535); De Novo Triacylglycerol Biosynthesis TG(14:0/20:3(5Z,8Z,11Z)/20:4(8Z,11Z,14Z,17Z)) (SMP16541); De Novo Triacylglycerol Biosynthesis TG(14:0/20:3(5Z,8Z,11Z)/20:5(5Z,8Z,11Z,14Z,17Z)) (SMP16542); De Novo Triacylglycerol Biosynthesis TG(14:0/20:3(5Z,8Z,11Z)/22:0) (SMP16523); De Novo Triacylglycerol Biosynthesis TG(14:0/20:3(5Z,8Z,11Z)/22:1(13Z)) (SMP16531); De Novo Triacylglycerol Biosynthesis TG(14:0/20:3(5Z,8Z,11Z)/22:2(13Z,16Z)) (SMP16536); De Novo Triacylglycerol Biosynthesis TG(14:0/20:3(5Z,8Z,11Z)/22:4(7Z,10Z,13Z,16Z)) (SMP16537); De Novo Triacylglycerol Biosynthesis TG(14:0/20:3(5Z,8Z,11Z)/22:5(4Z,7Z,10Z,13Z,16Z)) (SMP16538); De Novo Triacylglycerol Biosynthesis TG(14:0/20:3(5Z,8Z,11Z)/22:5(7Z,10Z,13Z,16Z,19Z)) (SMP16543); De Novo Triacylglycerol Biosynthesis TG(14:0/20:3(5Z,8Z,11Z)/22:6(4Z,7Z,10Z,13Z,16Z,19Z)) (SMP16544); De Novo Triacylglycerol Biosynthesis TG(14:0/20:3(5Z,8Z,11Z)/24:0) (SMP16524); De Novo Triacylglycerol Biosynthesis TG(14:0/20:3(5Z,8Z,11Z)/24:1(15Z)) (SMP16532); De Novo Triacylglycerol Biosynthesis TG(14:0/20:3(8Z,11Z,14Z)/14:0) (SMP32470); De Novo Triacylglycerol Biosynthesis TG(14:0/20:3(8Z,11Z,14Z)/14:1(9Z)) (SMP32471); De Novo Triacylglycerol Biosynthesis TG(14:0/20:3(8Z,11Z,14Z)/15:0) (SMP32472); De Novo Triacylglycerol Biosynthesis TG(14:0/20:3(8Z,11Z,14Z)/16:0) (SMP32473); De Novo Triacylglycerol Biosynthesis TG(14:0/20:3(8Z,11Z,14Z)/16:1(9Z)) (SMP32474); De Novo Triacylglycerol Biosynthesis TG(14:0/20:3(8Z,11Z,14Z)/18:0) (SMP32475); De Novo Triacylglycerol Biosynthesis TG(14:0/20:3(8Z,11Z,14Z)/18:1(11Z)) (SMP32476); De Novo Triacylglycerol Biosynthesis TG(14:0/20:3(8Z,11Z,14Z)/18:1(9Z)) (SMP32477); De Novo Triacylglycerol Biosynthesis TG(14:0/20:3(8Z,11Z,14Z)/18:2(9Z,12Z)) (SMP32478); De Novo Triacylglycerol Biosynthesis TG(14:0/20:3(8Z,11Z,14Z)/18:3(6Z,9Z,12Z)) (SMP32479); De Novo Triacylglycerol Biosynthesis TG(14:0/20:3(8Z,11Z,14Z)/18:3(9Z,12Z,15Z)) (SMP32480); De Novo Triacylglycerol Biosynthesis TG(14:0/20:3(8Z,11Z,14Z)/18:4(6Z,9Z,12Z,15Z)) (SMP32481); De Novo Triacylglycerol Biosynthesis TG(14:0/20:3(8Z,11Z,14Z)/20:0) (SMP32482); De Novo Triacylglycerol Biosynthesis TG(14:0/20:3(8Z,11Z,14Z)/20:1(11Z)) (SMP32483); De Novo Triacylglycerol Biosynthesis TG(14:0/20:3(8Z,11Z,14Z)/20:2(11Z,14Z)) (SMP32484); De Novo Triacylglycerol Biosynthesis TG(14:0/20:3(8Z,11Z,14Z)/20:3(5Z,8Z,11Z)) (SMP32485); De Novo Triacylglycerol Biosynthesis TG(14:0/20:3(8Z,11Z,14Z)/20:3(8Z,11Z,14Z)) (SMP32486); De Novo Triacylglycerol Biosynthesis TG(14:0/20:3(8Z,11Z,14Z)/20:4(5Z,8Z,11Z,14Z)) (SMP32487); De Novo Triacylglycerol Biosynthesis TG(14:0/20:3(8Z,11Z,14Z)/20:4(8Z,11Z,14Z,17Z)) (SMP32488); De Novo Triacylglycerol Biosynthesis TG(14:0/20:3(8Z,11Z,14Z)/20:5(5Z,8Z,11Z,14Z,17Z)) (SMP32489); De Novo Triacylglycerol Biosynthesis TG(14:0/20:3(8Z,11Z,14Z)/22:0) (SMP32490); De Novo Triacylglycerol Biosynthesis TG(14:0/20:3(8Z,11Z,14Z)/22:1(13Z)) (SMP32491); De Novo Triacylglycerol Biosynthesis TG(14:0/20:3(8Z,11Z,14Z)/22:2(13Z,16Z)) (SMP32492); De Novo Triacylglycerol Biosynthesis TG(14:0/20:3(8Z,11Z,14Z)/22:4(7Z,10Z,13Z,16Z)) (SMP32493); De Novo Triacylglycerol Biosynthesis TG(14:0/20:3(8Z,11Z,14Z)/22:5(4Z,7Z,10Z,13Z,16Z)) (SMP32494); De Novo Triacylglycerol Biosynthesis TG(14:0/20:3(8Z,11Z,14Z)/22:5(7Z,10Z,13Z,16Z,19Z)) (SMP32495); De Novo Triacylglycerol Biosynthesis TG(14:0/20:3(8Z,11Z,14Z)/22:6(4Z,7Z,10Z,13Z,16Z,19Z)) (SMP32496); De Novo Triacylglycerol Biosynthesis TG(14:0/20:3(8Z,11Z,14Z)/24:0) (SMP32497); De Novo Triacylglycerol Biosynthesis TG(14:0/20:3(8Z,11Z,14Z)/24:1(15Z)) (SMP32498); De Novo Triacylglycerol Biosynthesis TG(14:0/20:4(5Z,8Z,11Z,14Z)/14:0) (SMP16653); De Novo Triacylglycerol Biosynthesis TG(14:0/20:4(5Z,8Z,11Z,14Z)/14:1(9Z)) (SMP16660); De Novo Triacylglycerol Biosynthesis TG(14:0/20:4(5Z,8Z,11Z,14Z)/15:0) (SMP16654); De Novo Triacylglycerol Biosynthesis TG(14:0/20:4(5Z,8Z,11Z,14Z)/16:0) (SMP16655); De Novo Triacylglycerol Biosynthesis TG(14:0/20:4(5Z,8Z,11Z,14Z)/16:1(9Z)) (SMP16661); De Novo Triacylglycerol Biosynthesis TG(14:0/20:4(5Z,8Z,11Z,14Z)/18:0) (SMP16656); De Novo Triacylglycerol Biosynthesis TG(14:0/20:4(5Z,8Z,11Z,14Z)/18:1(11Z)) (SMP16662); De Novo Triacylglycerol Biosynthesis TG(14:0/20:4(5Z,8Z,11Z,14Z)/18:1(9Z)) (SMP16663); De Novo Triacylglycerol Biosynthesis TG(14:0/20:4(5Z,8Z,11Z,14Z)/18:2(9Z,12Z)) (SMP16668); De Novo Triacylglycerol Biosynthesis TG(14:0/20:4(5Z,8Z,11Z,14Z)/18:3(6Z,9Z,12Z)) (SMP16669); De Novo Triacylglycerol Biosynthesis TG(14:0/20:4(5Z,8Z,11Z,14Z)/18:3(9Z,12Z,15Z)) (SMP16674); De Novo Triacylglycerol Biosynthesis TG(14:0/20:4(5Z,8Z,11Z,14Z)/18:4(6Z,9Z,12Z,15Z)) (SMP16675); De Novo Triacylglycerol Biosynthesis TG(14:0/20:4(5Z,8Z,11Z,14Z)/20:0) (SMP16657); De Novo Triacylglycerol Biosynthesis TG(14:0/20:4(5Z,8Z,11Z,14Z)/20:1(11Z)) (SMP16664); De Novo Triacylglycerol Biosynthesis TG(14:0/20:4(5Z,8Z,11Z,14Z)/20:2(11Z,14Z)) (SMP32499); De Novo Triacylglycerol Biosynthesis TG(14:0/20:4(5Z,8Z,11Z,14Z)/20:3(5Z,8Z,11Z)) (SMP16665); De Novo Triacylglycerol Biosynthesis TG(14:0/20:4(5Z,8Z,11Z,14Z)/20:3(8Z,11Z,14Z)) (SMP32500); De Novo Triacylglycerol Biosynthesis TG(14:0/20:4(5Z,8Z,11Z,14Z)/20:4(5Z,8Z,11Z,14Z)) (SMP16670); De Novo Triacylglycerol Biosynthesis TG(14:0/20:4(5Z,8Z,11Z,14Z)/20:4(8Z,11Z,14Z,17Z)) (SMP16676); De Novo Triacylglycerol Biosynthesis TG(14:0/20:4(5Z,8Z,11Z,14Z)/20:5(5Z,8Z,11Z,14Z,17Z)) (SMP16677); De Novo Triacylglycerol Biosynthesis TG(14:0/20:4(5Z,8Z,11Z,14Z)/22:0) (SMP16658); De Novo Triacylglycerol Biosynthesis TG(14:0/20:4(5Z,8Z,11Z,14Z)/22:1(13Z)) (SMP16666); De Novo Triacylglycerol Biosynthesis TG(14:0/20:4(5Z,8Z,11Z,14Z)/22:2(13Z,16Z)) (SMP16671); De Novo Triacylglycerol Biosynthesis TG(14:0/20:4(5Z,8Z,11Z,14Z)/22:4(7Z,10Z,13Z,16Z)) (SMP16672); De Novo Triacylglycerol Biosynthesis TG(14:0/20:4(5Z,8Z,11Z,14Z)/22:5(4Z,7Z,10Z,13Z,16Z)) (SMP16673); De Novo Triacylglycerol Biosynthesis TG(14:0/20:4(5Z,8Z,11Z,14Z)/22:5(7Z,10Z,13Z,16Z,19Z)) (SMP16678); De Novo Triacylglycerol Biosynthesis TG(14:0/20:4(5Z,8Z,11Z,14Z)/22:6(4Z,7Z,10Z,13Z,16Z,19Z)) (SMP16679); De Novo Triacylglycerol Biosynthesis TG(14:0/20:4(5Z,8Z,11Z,14Z)/24:0) (SMP16659); De Novo Triacylglycerol Biosynthesis TG(14:0/20:4(5Z,8Z,11Z,14Z)/24:1(15Z)) (SMP16667); De Novo Triacylglycerol Biosynthesis TG(14:0/20:4(8Z,11Z,14Z,17Z)/14:0) (SMP16815); De Novo Triacylglycerol Biosynthesis TG(14:0/20:4(8Z,11Z,14Z,17Z)/14:1(9Z)) (SMP16822); De Novo Triacylglycerol Biosynthesis TG(14:0/20:4(8Z,11Z,14Z,17Z)/15:0) (SMP16816); De Novo Triacylglycerol Biosynthesis TG(14:0/20:4(8Z,11Z,14Z,17Z)/16:0) (SMP16817); De Novo Triacylglycerol Biosynthesis TG(14:0/20:4(8Z,11Z,14Z,17Z)/16:1(9Z)) (SMP16823); De Novo Triacylglycerol Biosynthesis TG(14:0/20:4(8Z,11Z,14Z,17Z)/18:0) (SMP16818); De Novo Triacylglycerol Biosynthesis TG(14:0/20:4(8Z,11Z,14Z,17Z)/18:1(11Z)) (SMP16824); De Novo Triacylglycerol Biosynthesis TG(14:0/20:4(8Z,11Z,14Z,17Z)/18:1(9Z)) (SMP16825); De Novo Triacylglycerol Biosynthesis TG(14:0/20:4(8Z,11Z,14Z,17Z)/18:2(9Z,12Z)) (SMP16830); De Novo Triacylglycerol Biosynthesis TG(14:0/20:4(8Z,11Z,14Z,17Z)/18:3(6Z,9Z,12Z)) (SMP16831); De Novo Triacylglycerol Biosynthesis TG(14:0/20:4(8Z,11Z,14Z,17Z)/18:3(9Z,12Z,15Z)) (SMP16836); De Novo Triacylglycerol Biosynthesis TG(14:0/20:4(8Z,11Z,14Z,17Z)/18:4(6Z,9Z,12Z,15Z)) (SMP16837); De Novo Triacylglycerol Biosynthesis TG(14:0/20:4(8Z,11Z,14Z,17Z)/20:0) (SMP16819); De Novo Triacylglycerol Biosynthesis TG(14:0/20:4(8Z,11Z,14Z,17Z)/20:1(11Z)) (SMP16826); De Novo Triacylglycerol Biosynthesis TG(14:0/20:4(8Z,11Z,14Z,17Z)/20:2(11Z,14Z)) (SMP32501); De Novo Triacylglycerol Biosynthesis TG(14:0/20:4(8Z,11Z,14Z,17Z)/20:3(5Z,8Z,11Z)) (SMP16827); De Novo Triacylglycerol Biosynthesis TG(14:0/20:4(8Z,11Z,14Z,17Z)/20:3(8Z,11Z,14Z)) (SMP32502); De Novo Triacylglycerol Biosynthesis TG(14:0/20:4(8Z,11Z,14Z,17Z)/20:4(5Z,8Z,11Z,14Z)) (SMP16832); De Novo Triacylglycerol Biosynthesis TG(14:0/20:4(8Z,11Z,14Z,17Z)/20:4(8Z,11Z,14Z,17Z)) (SMP16838); De Novo Triacylglycerol Biosynthesis TG(14:0/20:4(8Z,11Z,14Z,17Z)/20:5(5Z,8Z,11Z,14Z,17Z)) (SMP16839); De Novo Triacylglycerol Biosynthesis TG(14:0/20:4(8Z,11Z,14Z,17Z)/22:0) (SMP16820); De Novo Triacylglycerol Biosynthesis TG(14:0/20:4(8Z,11Z,14Z,17Z)/22:1(13Z)) (SMP16828); De Novo Triacylglycerol Biosynthesis TG(14:0/20:4(8Z,11Z,14Z,17Z)/22:2(13Z,16Z)) (SMP16833); De Novo Triacylglycerol Biosynthesis TG(14:0/20:4(8Z,11Z,14Z,17Z)/22:4(7Z,10Z,13Z,16Z)) (SMP16834); De Novo Triacylglycerol Biosynthesis TG(14:0/20:4(8Z,11Z,14Z,17Z)/22:5(4Z,7Z,10Z,13Z,16Z)) (SMP16835); De Novo Triacylglycerol Biosynthesis TG(14:0/20:4(8Z,11Z,14Z,17Z)/22:5(7Z,10Z,13Z,16Z,19Z)) (SMP16840); De Novo Triacylglycerol Biosynthesis TG(14:0/20:4(8Z,11Z,14Z,17Z)/22:6(4Z,7Z,10Z,13Z,16Z,19Z)) (SMP16841); De Novo Triacylglycerol Biosynthesis TG(14:0/20:4(8Z,11Z,14Z,17Z)/24:0) (SMP16821); De Novo Triacylglycerol Biosynthesis TG(14:0/20:4(8Z,11Z,14Z,17Z)/24:1(15Z)) (SMP16829); De Novo Triacylglycerol Biosynthesis TG(14:0/20:5(5Z,8Z,11Z,14Z,17Z)/14:0) (SMP16842); De Novo Triacylglycerol Biosynthesis TG(14:0/20:5(5Z,8Z,11Z,14Z,17Z)/14:1(9Z)) (SMP16849); De Novo Triacylglycerol Biosynthesis TG(14:0/20:5(5Z,8Z,11Z,14Z,17Z)/15:0) (SMP16843); De Novo Triacylglycerol Biosynthesis TG(14:0/20:5(5Z,8Z,11Z,14Z,17Z)/16:0) (SMP16844); De Novo Triacylglycerol Biosynthesis TG(14:0/20:5(5Z,8Z,11Z,14Z,17Z)/16:1(9Z)) (SMP16850); De Novo Triacylglycerol Biosynthesis TG(14:0/20:5(5Z,8Z,11Z,14Z,17Z)/18:0) (SMP16845); De Novo Triacylglycerol Biosynthesis TG(14:0/20:5(5Z,8Z,11Z,14Z,17Z)/18:1(11Z)) (SMP16851); De Novo Triacylglycerol Biosynthesis TG(14:0/20:5(5Z,8Z,11Z,14Z,17Z)/18:1(9Z)) (SMP16852); De Novo Triacylglycerol Biosynthesis TG(14:0/20:5(5Z,8Z,11Z,14Z,17Z)/18:2(9Z,12Z)) (SMP16857); De Novo Triacylglycerol Biosynthesis TG(14:0/20:5(5Z,8Z,11Z,14Z,17Z)/18:3(6Z,9Z,12Z)) (SMP16858); De Novo Triacylglycerol Biosynthesis TG(14:0/20:5(5Z,8Z,11Z,14Z,17Z)/18:3(9Z,12Z,15Z)) (SMP16863); De Novo Triacylglycerol Biosynthesis TG(14:0/20:5(5Z,8Z,11Z,14Z,17Z)/18:4(6Z,9Z,12Z,15Z)) (SMP16864); De Novo Triacylglycerol Biosynthesis TG(14:0/20:5(5Z,8Z,11Z,14Z,17Z)/20:0) (SMP16846); De Novo Triacylglycerol Biosynthesis TG(14:0/20:5(5Z,8Z,11Z,14Z,17Z)/20:1(11Z)) (SMP16853); De Novo Triacylglycerol Biosynthesis TG(14:0/20:5(5Z,8Z,11Z,14Z,17Z)/20:2(11Z,14Z)) (SMP32503); De Novo Triacylglycerol Biosynthesis TG(14:0/20:5(5Z,8Z,11Z,14Z,17Z)/20:3(5Z,8Z,11Z)) (SMP16854); De Novo Triacylglycerol Biosynthesis TG(14:0/20:5(5Z,8Z,11Z,14Z,17Z)/20:3(8Z,11Z,14Z)) (SMP32504); De Novo Triacylglycerol Biosynthesis TG(14:0/20:5(5Z,8Z,11Z,14Z,17Z)/20:4(5Z,8Z,11Z,14Z)) (SMP16859); De Novo Triacylglycerol Biosynthesis TG(14:0/20:5(5Z,8Z,11Z,14Z,17Z)/20:4(8Z,11Z,14Z,17Z)) (SMP16865); De Novo Triacylglycerol Biosynthesis TG(14:0/20:5(5Z,8Z,11Z,14Z,17Z)/20:5(5Z,8Z,11Z,14Z,17Z)) (SMP16866); De Novo Triacylglycerol Biosynthesis TG(14:0/20:5(5Z,8Z,11Z,14Z,17Z)/22:0) (SMP16847); De Novo Triacylglycerol Biosynthesis TG(14:0/20:5(5Z,8Z,11Z,14Z,17Z)/22:1(13Z)) (SMP16855); De Novo Triacylglycerol Biosynthesis TG(14:0/20:5(5Z,8Z,11Z,14Z,17Z)/22:2(13Z,16Z)) (SMP16860); De Novo Triacylglycerol Biosynthesis TG(14:0/20:5(5Z,8Z,11Z,14Z,17Z)/22:4(7Z,10Z,13Z,16Z)) (SMP16861); De Novo Triacylglycerol Biosynthesis TG(14:0/20:5(5Z,8Z,11Z,14Z,17Z)/22:5(4Z,7Z,10Z,13Z,16Z)) (SMP16862); De Novo Triacylglycerol Biosynthesis TG(14:0/20:5(5Z,8Z,11Z,14Z,17Z)/22:5(7Z,10Z,13Z,16Z,19Z)) (SMP16867); De Novo Triacylglycerol Biosynthesis TG(14:0/20:5(5Z,8Z,11Z,14Z,17Z)/22:6(4Z,7Z,10Z,13Z,16Z,19Z)) (SMP16868); De Novo Triacylglycerol Biosynthesis TG(14:0/20:5(5Z,8Z,11Z,14Z,17Z)/24:0) (SMP16848); De Novo Triacylglycerol Biosynthesis TG(14:0/20:5(5Z,8Z,11Z,14Z,17Z)/24:1(15Z)) (SMP16856); De Novo Triacylglycerol Biosynthesis TG(14:0/22:0/14:0) (SMP16329); De Novo Triacylglycerol Biosynthesis TG(14:0/22:0/14:1(9Z)) (SMP16336); De Novo Triacylglycerol Biosynthesis TG(14:0/22:0/15:0) (SMP16330); De Novo Triacylglycerol Biosynthesis TG(14:0/22:0/16:0) (SMP16331); De Novo Triacylglycerol Biosynthesis TG(14:0/22:0/16:1(9Z)) (SMP16337); De Novo Triacylglycerol Biosynthesis TG(14:0/22:0/18:0) (SMP16332); De Novo Triacylglycerol Biosynthesis TG(14:0/22:0/18:1(11Z)) (SMP16338); De Novo Triacylglycerol Biosynthesis TG(14:0/22:0/18:1(9Z)) (SMP16339); De Novo Triacylglycerol Biosynthesis TG(14:0/22:0/18:2(9Z,12Z)) (SMP16344); De Novo Triacylglycerol Biosynthesis TG(14:0/22:0/18:3(6Z,9Z,12Z)) (SMP16345); De Novo Triacylglycerol Biosynthesis TG(14:0/22:0/18:3(9Z,12Z,15Z)) (SMP16350); De Novo Triacylglycerol Biosynthesis TG(14:0/22:0/18:4(6Z,9Z,12Z,15Z)) (SMP16351); De Novo Triacylglycerol Biosynthesis TG(14:0/22:0/20:0) (SMP16333); De Novo Triacylglycerol Biosynthesis TG(14:0/22:0/20:1(11Z)) (SMP16340); De Novo Triacylglycerol Biosynthesis TG(14:0/22:0/20:2(11Z,14Z)) (SMP32505); De Novo Triacylglycerol Biosynthesis TG(14:0/22:0/20:3(5Z,8Z,11Z)) (SMP16341); De Novo Triacylglycerol Biosynthesis TG(14:0/22:0/20:3(8Z,11Z,14Z)) (SMP32506); De Novo Triacylglycerol Biosynthesis TG(14:0/22:0/20:4(5Z,8Z,11Z,14Z)) (SMP16346); De Novo Triacylglycerol Biosynthesis TG(14:0/22:0/20:4(8Z,11Z,14Z,17Z)) (SMP16352); De Novo Triacylglycerol Biosynthesis TG(14:0/22:0/20:5(5Z,8Z,11Z,14Z,17Z)) (SMP16353); De Novo Triacylglycerol Biosynthesis TG(14:0/22:0/22:0) (SMP16334); De Novo Triacylglycerol Biosynthesis TG(14:0/22:0/22:1(13Z)) (SMP16342); De Novo Triacylglycerol Biosynthesis TG(14:0/22:0/22:2(13Z,16Z)) (SMP16347); De Novo Triacylglycerol Biosynthesis TG(14:0/22:0/22:4(7Z,10Z,13Z,16Z)) (SMP16348); De Novo Triacylglycerol Biosynthesis TG(14:0/22:0/22:5(4Z,7Z,10Z,13Z,16Z)) (SMP16349); De Novo Triacylglycerol Biosynthesis TG(14:0/22:0/22:5(7Z,10Z,13Z,16Z,19Z)) (SMP16354); De Novo Triacylglycerol Biosynthesis TG(14:0/22:0/22:6(4Z,7Z,10Z,13Z,16Z,19Z)) (SMP16355); De Novo Triacylglycerol Biosynthesis TG(14:0/22:0/24:0) (SMP16335); De Novo Triacylglycerol Biosynthesis TG(14:0/22:0/24:1(15Z)) (SMP16343); De Novo Triacylglycerol Biosynthesis TG(14:0/22:1(13Z)/14:0) (SMP16545); De Novo Triacylglycerol Biosynthesis TG(14:0/22:1(13Z)/14:1(9Z)) (SMP16552); De Novo Triacylglycerol Biosynthesis TG(14:0/22:1(13Z)/15:0) (SMP16546); De Novo Triacylglycerol Biosynthesis TG(14:0/22:1(13Z)/16:0) (SMP16547); De Novo Triacylglycerol Biosynthesis TG(14:0/22:1(13Z)/16:1(9Z)) (SMP16553); De Novo Triacylglycerol Biosynthesis TG(14:0/22:1(13Z)/18:0) (SMP16548); De Novo Triacylglycerol Biosynthesis TG(14:0/22:1(13Z)/18:1(11Z)) (SMP16554); De Novo Triacylglycerol Biosynthesis TG(14:0/22:1(13Z)/18:1(9Z)) (SMP16555); De Novo Triacylglycerol Biosynthesis TG(14:0/22:1(13Z)/18:2(9Z,12Z)) (SMP16560); De Novo Triacylglycerol Biosynthesis TG(14:0/22:1(13Z)/18:3(6Z,9Z,12Z)) (SMP16561); De Novo Triacylglycerol Biosynthesis TG(14:0/22:1(13Z)/18:3(9Z,12Z,15Z)) (SMP16566); De Novo Triacylglycerol Biosynthesis TG(14:0/22:1(13Z)/18:4(6Z,9Z,12Z,15Z)) (SMP16567); De Novo Triacylglycerol Biosynthesis TG(14:0/22:1(13Z)/20:0) (SMP16549); De Novo Triacylglycerol Biosynthesis TG(14:0/22:1(13Z)/20:1(11Z)) (SMP16556); De Novo Triacylglycerol Biosynthesis TG(14:0/22:1(13Z)/20:2(11Z,14Z)) (SMP32507); De Novo Triacylglycerol Biosynthesis TG(14:0/22:1(13Z)/20:3(5Z,8Z,11Z)) (SMP16557); De Novo Triacylglycerol Biosynthesis TG(14:0/22:1(13Z)/20:3(8Z,11Z,14Z)) (SMP32508); De Novo Triacylglycerol Biosynthesis TG(14:0/22:1(13Z)/20:4(5Z,8Z,11Z,14Z)) (SMP16562); De Novo Triacylglycerol Biosynthesis TG(14:0/22:1(13Z)/20:4(8Z,11Z,14Z,17Z)) (SMP16568); De Novo Triacylglycerol Biosynthesis TG(14:0/22:1(13Z)/20:5(5Z,8Z,11Z,14Z,17Z)) (SMP16569); De Novo Triacylglycerol Biosynthesis TG(14:0/22:1(13Z)/22:0) (SMP16550); De Novo Triacylglycerol Biosynthesis TG(14:0/22:1(13Z)/22:1(13Z)) (SMP16558); De Novo Triacylglycerol Biosynthesis TG(14:0/22:1(13Z)/22:2(13Z,16Z)) (SMP16563); De Novo Triacylglycerol Biosynthesis TG(14:0/22:1(13Z)/22:4(7Z,10Z,13Z,16Z)) (SMP16564); De Novo Triacylglycerol Biosynthesis TG(14:0/22:1(13Z)/22:5(4Z,7Z,10Z,13Z,16Z)) (SMP16565); De Novo Triacylglycerol Biosynthesis TG(14:0/22:1(13Z)/22:5(7Z,10Z,13Z,16Z,19Z)) (SMP16570); De Novo Triacylglycerol Biosynthesis TG(14:0/22:1(13Z)/22:6(4Z,7Z,10Z,13Z,16Z,19Z)) (SMP16571); De Novo Triacylglycerol Biosynthesis TG(14:0/22:1(13Z)/24:0) (SMP16551); De Novo Triacylglycerol Biosynthesis TG(14:0/22:1(13Z)/24:1(15Z)) (SMP16559); De Novo Triacylglycerol Biosynthesis TG(14:0/22:2(13Z,16Z)/14:0) (SMP16680); De Novo Triacylglycerol Biosynthesis TG(14:0/22:2(13Z,16Z)/14:1(9Z)) (SMP16687); De Novo Triacylglycerol Biosynthesis TG(14:0/22:2(13Z,16Z)/15:0) (SMP16681); De Novo Triacylglycerol Biosynthesis TG(14:0/22:2(13Z,16Z)/16:0) (SMP16682); De Novo Triacylglycerol Biosynthesis TG(14:0/22:2(13Z,16Z)/16:1(9Z)) (SMP16688); De Novo Triacylglycerol Biosynthesis TG(14:0/22:2(13Z,16Z)/18:0) (SMP16683); De Novo Triacylglycerol Biosynthesis TG(14:0/22:2(13Z,16Z)/18:1(11Z)) (SMP16689); De Novo Triacylglycerol Biosynthesis TG(14:0/22:2(13Z,16Z)/18:1(9Z)) (SMP16690); De Novo Triacylglycerol Biosynthesis TG(14:0/22:2(13Z,16Z)/18:2(9Z,12Z)) (SMP16695); De Novo Triacylglycerol Biosynthesis TG(14:0/22:2(13Z,16Z)/18:3(6Z,9Z,12Z)) (SMP16696); De Novo Triacylglycerol Biosynthesis TG(14:0/22:2(13Z,16Z)/18:3(9Z,12Z,15Z)) (SMP16701); De Novo Triacylglycerol Biosynthesis TG(14:0/22:2(13Z,16Z)/18:4(6Z,9Z,12Z,15Z)) (SMP16702); De Novo Triacylglycerol Biosynthesis TG(14:0/22:2(13Z,16Z)/20:0) (SMP16684); De Novo Triacylglycerol Biosynthesis TG(14:0/22:2(13Z,16Z)/20:1(11Z)) (SMP16691); De Novo Triacylglycerol Biosynthesis TG(14:0/22:2(13Z,16Z)/20:2(11Z,14Z)) (SMP32509); De Novo Triacylglycerol Biosynthesis TG(14:0/22:2(13Z,16Z)/20:3(5Z,8Z,11Z)) (SMP16692); De Novo Triacylglycerol Biosynthesis TG(14:0/22:2(13Z,16Z)/20:3(8Z,11Z,14Z)) (SMP32510); De Novo Triacylglycerol Biosynthesis TG(14:0/22:2(13Z,16Z)/20:4(5Z,8Z,11Z,14Z)) (SMP16697); De Novo Triacylglycerol Biosynthesis TG(14:0/22:2(13Z,16Z)/20:4(8Z,11Z,14Z,17Z)) (SMP16703); De Novo Triacylglycerol Biosynthesis TG(14:0/22:2(13Z,16Z)/20:5(5Z,8Z,11Z,14Z,17Z)) (SMP16704); De Novo Triacylglycerol Biosynthesis TG(14:0/22:2(13Z,16Z)/22:0) (SMP16685); De Novo Triacylglycerol Biosynthesis TG(14:0/22:2(13Z,16Z)/22:1(13Z)) (SMP16693); De Novo Triacylglycerol Biosynthesis TG(14:0/22:2(13Z,16Z)/22:2(13Z,16Z)) (SMP16698); De Novo Triacylglycerol Biosynthesis TG(14:0/22:2(13Z,16Z)/22:4(7Z,10Z,13Z,16Z)) (SMP16699); De Novo Triacylglycerol Biosynthesis TG(14:0/22:2(13Z,16Z)/22:5(4Z,7Z,10Z,13Z,16Z)) (SMP16700); De Novo Triacylglycerol Biosynthesis TG(14:0/22:2(13Z,16Z)/22:5(7Z,10Z,13Z,16Z,19Z)) (SMP16705); De Novo Triacylglycerol Biosynthesis TG(14:0/22:2(13Z,16Z)/22:6(4Z,7Z,10Z,13Z,16Z,19Z)) (SMP16706); De Novo Triacylglycerol Biosynthesis TG(14:0/22:2(13Z,16Z)/24:0) (SMP16686); De Novo Triacylglycerol Biosynthesis TG(14:0/22:2(13Z,16Z)/24:1(15Z)) (SMP16694); De Novo Triacylglycerol Biosynthesis TG(14:0/22:4(7Z,10Z,13Z,16Z)/14:0) (SMP16707); De Novo Triacylglycerol Biosynthesis TG(14:0/22:4(7Z,10Z,13Z,16Z)/14:1(9Z)) (SMP16714); De Novo Triacylglycerol Biosynthesis TG(14:0/22:4(7Z,10Z,13Z,16Z)/15:0) (SMP16708); De Novo Triacylglycerol Biosynthesis TG(14:0/22:4(7Z,10Z,13Z,16Z)/16:0) (SMP16709); De Novo Triacylglycerol Biosynthesis TG(14:0/22:4(7Z,10Z,13Z,16Z)/16:1(9Z)) (SMP16715); De Novo Triacylglycerol Biosynthesis TG(14:0/22:4(7Z,10Z,13Z,16Z)/18:0) (SMP16710); De Novo Triacylglycerol Biosynthesis TG(14:0/22:4(7Z,10Z,13Z,16Z)/18:1(11Z)) (SMP16716); De Novo Triacylglycerol Biosynthesis TG(14:0/22:4(7Z,10Z,13Z,16Z)/18:1(9Z)) (SMP16717); De Novo Triacylglycerol Biosynthesis TG(14:0/22:4(7Z,10Z,13Z,16Z)/18:2(9Z,12Z)) (SMP16722); De Novo Triacylglycerol Biosynthesis TG(14:0/22:4(7Z,10Z,13Z,16Z)/18:3(6Z,9Z,12Z)) (SMP16723); De Novo Triacylglycerol Biosynthesis TG(14:0/22:4(7Z,10Z,13Z,16Z)/18:3(9Z,12Z,15Z)) (SMP16728); De Novo Triacylglycerol Biosynthesis TG(14:0/22:4(7Z,10Z,13Z,16Z)/18:4(6Z,9Z,12Z,15Z)) (SMP16729); De Novo Triacylglycerol Biosynthesis TG(14:0/22:4(7Z,10Z,13Z,16Z)/20:0) (SMP16711); De Novo Triacylglycerol Biosynthesis TG(14:0/22:4(7Z,10Z,13Z,16Z)/20:1(11Z)) (SMP16718); De Novo Triacylglycerol Biosynthesis TG(14:0/22:4(7Z,10Z,13Z,16Z)/20:2(11Z,14Z)) (SMP32511); De Novo Triacylglycerol Biosynthesis TG(14:0/22:4(7Z,10Z,13Z,16Z)/20:3(5Z,8Z,11Z)) (SMP16719); De Novo Triacylglycerol Biosynthesis TG(14:0/22:4(7Z,10Z,13Z,16Z)/20:3(8Z,11Z,14Z)) (SMP32512); De Novo Triacylglycerol Biosynthesis TG(14:0/22:4(7Z,10Z,13Z,16Z)/20:4(5Z,8Z,11Z,14Z)) (SMP16724); De Novo Triacylglycerol Biosynthesis TG(14:0/22:4(7Z,10Z,13Z,16Z)/20:4(8Z,11Z,14Z,17Z)) (SMP16730); De Novo Triacylglycerol Biosynthesis TG(14:0/22:4(7Z,10Z,13Z,16Z)/20:5(5Z,8Z,11Z,14Z,17Z)) (SMP16731); De Novo Triacylglycerol Biosynthesis TG(14:0/22:4(7Z,10Z,13Z,16Z)/22:0) (SMP16712); De Novo Triacylglycerol Biosynthesis TG(14:0/22:4(7Z,10Z,13Z,16Z)/22:1(13Z)) (SMP16720); De Novo Triacylglycerol Biosynthesis TG(14:0/22:4(7Z,10Z,13Z,16Z)/22:2(13Z,16Z)) (SMP16725); De Novo Triacylglycerol Biosynthesis TG(14:0/22:4(7Z,10Z,13Z,16Z)/22:4(7Z,10Z,13Z,16Z)) (SMP16726)